Biosynthesis of amino acids - Mycobacterium antarcticum
KEGG pathway myq01230
Organism: Mycobacterium antarcticum (Prokaryotes > Bacteria > Actinomycetota > Mycolicibacterium)
Projected from a reference pathway through KEGG orthologs, so not all of it need apply to this organism.
Only part of this genome's gene assignments is listed here.
Class: Pathway map

Lysine biosynthesis, succinyl-DAP pathway, aspartate => lysine (module M00016, complete in this genome):
1. L-Aspartate => 4-Phospho-L-aspartate. ATP + L-Aspartate <=> ADP + 4-Phospho-L-aspartate (R00480, EC 2.7.2.4). Catalysed by aspartate kinase: ask (TUM20985_04550).
2. 4-Phospho-L-aspartate => L-Aspartate 4-semialdehyde. L-Aspartate 4-semialdehyde + Orthophosphate + NADP+ <=> 4-Phospho-L-aspartate + NADPH + H+ (R02291, EC 1.2.1.11). Catalysed by aspartate-semialdehyde dehydrogenase: asd (TUM20985_04560).
3. L-Aspartate 4-semialdehyde => (2S,4S)-4-Hydroxy-2,3,4,5-tetrahydrodipicolinate. L-Aspartate 4-semialdehyde + Pyruvate <=> (2S,4S)-4-Hydroxy-2,3,4,5-tetrahydrodipicolinate + H2O (R10147, EC 4.3.3.7). Catalysed by 4-hydroxy-tetrahydrodipicolinate synthase: TUM20985_38700.
4. (2S,4S)-4-Hydroxy-2,3,4,5-tetrahydrodipicolinate => 2,3,4,5-Tetrahydrodipicolinate. 2,3,4,5-Tetrahydrodipicolinate + NAD+ + H2O <=> (2S,4S)-4-Hydroxy-2,3,4,5-tetrahydrodipicolinate + NADH + H+ (R04198, EC 1.17.1.8). Catalysed by 4-hydroxy-tetrahydrodipicolinate reductase: dapB_5 (TUM20985_16590), dapB_8 (TUM20985_35340). Alternatively: 2,3,4,5-Tetrahydrodipicolinate + NADP+ + H2O <=> (2S,4S)-4-Hydroxy-2,3,4,5-tetrahydrodipicolinate + NADPH + H+ (R04199, EC 1.17.1.8). Catalysed by 4-hydroxy-tetrahydrodipicolinate reductase: dapB_5, dapB_8.
5. 2,3,4,5-Tetrahydrodipicolinate => N-Succinyl-2-L-amino-6-oxoheptanedioate. Succinyl-CoA + 2,3,4,5-Tetrahydrodipicolinate + H2O <=> CoA + N-Succinyl-2-L-amino-6-oxoheptanedioate (R04365, EC 2.3.1.117). Catalysed by 2,3,4,5-tetrahydropyridine-2,6-dicarboxylate N-succinyltransferase: dapD (TUM20985_13460).
6. N-Succinyl-2-L-amino-6-oxoheptanedioate => N-Succinyl-LL-2,6-diaminoheptanedioate. N-Succinyl-LL-2,6-diaminoheptanedioate + 2-Oxoglutarate <=> N-Succinyl-2-L-amino-6-oxoheptanedioate + L-Glutamate (R04475, EC 2.6.1.17). Catalysed by acetylornithine/N-succinyldiaminopimelate aminotransferase: argD (TUM20985_29620).
7. N-Succinyl-LL-2,6-diaminoheptanedioate => LL-2,6-Diaminoheptanedioate. N-Succinyl-LL-2,6-diaminoheptanedioate + H2O <=> Succinate + LL-2,6-Diaminoheptanedioate (R02734, EC 3.5.1.18). Catalysed by succinyl-diaminopimelate desuccinylase: dapE (TUM20985_13470).
8. LL-2,6-Diaminoheptanedioate <=> meso-2,6-Diaminoheptanedioate (R02735, EC 5.1.1.7). Catalysed by diaminopimelate epimerase: dapF (TUM20985_34930).
9. meso-2,6-Diaminoheptanedioate => L-Lysine. meso-2,6-Diaminoheptanedioate <=> L-Lysine + CO2 (R00451, EC 4.1.1.20). Catalysed by diaminopimelate decarboxylase: lysA_1 (TUM20985_14930), lysA_2 (TUM20985_37940).

Valine/isoleucine biosynthesis, pyruvate => valine / 2-oxobutanoate => isoleucine (module M00019, complete in this genome):
1. Pyruvate => (S)-2-Acetolactate. (S)-2-Acetolactate + CO2 <=> 2 Pyruvate (R00226, EC 2.2.1.6). Catalysed by acetolactate synthase I/III small subunit: ilvH (TUM20985_37570).
2. (S)-2-Acetolactate <=> 3-Hydroxy-3-methyl-2-oxobutanoic acid (R05071, EC 1.1.1.86). Catalysed by ketol-acid reductoisomerase: ilvC (TUM20985_37560).
3. 3-Hydroxy-3-methyl-2-oxobutanoic acid => (R)-2,3-Dihydroxy-3-methylbutanoate. (R)-2,3-Dihydroxy-3-methylbutanoate + NADP+ <=> 3-Hydroxy-3-methyl-2-oxobutanoic acid + NADPH + H+ (R04440, EC 1.1.1.86). Catalysed by ketol-acid reductoisomerase: ilvC.
- Alternative to steps 2-3: (S)-2-Acetolactate => (R)-2,3-Dihydroxy-3-methylbutanoate. (R)-2,3-Dihydroxy-3-methylbutanoate + NADP+ <=> (S)-2-Acetolactate + NADPH + H+ (R04439, EC 1.1.1.86). Catalysed by ketol-acid reductoisomerase: ilvC.
4. (R)-2,3-Dihydroxy-3-methylbutanoate => 3-Methyl-2-oxobutanoic acid. (R)-2,3-Dihydroxy-3-methylbutanoate <=> 3-Methyl-2-oxobutanoic acid + H2O (R04441, EC 4.2.1.9). Catalysed by dihydroxy-acid dehydratase: ilvD (TUM20985_54470).
5. 3-Methyl-2-oxobutanoic acid <=> L-Valine. Reaction R01214.
6. New starting compound: 2-Oxobutanoate => (S)-2-Aceto-2-hydroxybutanoate. Pyruvate + 2-Oxobutanoate <=> (S)-2-Aceto-2-hydroxybutanoate + CO2 (R08648, EC 2.2.1.6). Catalysed by acetolactate synthase I/III small subunit: ilvH.
7. (S)-2-Aceto-2-hydroxybutanoate <=> (R)-3-Hydroxy-3-methyl-2-oxopentanoate (R05069, EC 1.1.1.86). Catalysed by ketol-acid reductoisomerase: ilvC.
8. (R)-3-Hydroxy-3-methyl-2-oxopentanoate => (R)-2,3-Dihydroxy-3-methylpentanoate. (R)-2,3-Dihydroxy-3-methylpentanoate + NADP+ <=> (R)-3-Hydroxy-3-methyl-2-oxopentanoate + NADPH + H+ (R05068, EC 1.1.1.86). Catalysed by ketol-acid reductoisomerase: ilvC.
9. (R)-2,3-Dihydroxy-3-methylpentanoate => (S)-3-Methyl-2-oxopentanoic acid. (R)-2,3-Dihydroxy-3-methylpentanoate <=> (S)-3-Methyl-2-oxopentanoic acid + H2O (R05070, EC 4.2.1.9). Catalysed by dihydroxy-acid dehydratase: ilvD.
10. (S)-3-Methyl-2-oxopentanoic acid <=> L-Isoleucine. Reaction R02199.

Shikimate pathway, phosphoenolpyruvate + erythrose-4P => chorismate (module M00022, complete in this genome):
1. Phosphoenolpyruvate + D-Erythrose 4-phosphate => 2-Dehydro-3-deoxy-D-arabino-heptonate 7-phosphate. Phosphoenolpyruvate + D-Erythrose 4-phosphate + H2O <=> 2-Dehydro-3-deoxy-D-arabino-heptonate 7-phosphate + Orthophosphate (R01826, EC 2.5.1.54). Catalysed by 3-deoxy-7-phosphoheptulonate synthase: aroG (TUM20985_22290).
2. 2-Dehydro-3-deoxy-D-arabino-heptonate 7-phosphate => 3-Dehydroquinate. 2-Dehydro-3-deoxy-D-arabino-heptonate 7-phosphate <=> 3-Dehydroquinate + Orthophosphate (R03083, EC 4.2.3.4). Catalysed by 3-dehydroquinate synthase: aroB (TUM20985_32340).
3. 3-Dehydroquinate => 3-Dehydroshikimate. 3-Dehydroquinate <=> 3-Dehydroshikimate + H2O (R03084, EC 4.2.1.10). Catalysed by 3-dehydroquinate dehydratase II: aroQ (TUM20985_32330).
4. 3-Dehydroshikimate => Shikimate. Reaction R02413.
5. Shikimate => Shikimate 3-phosphate. ATP + Shikimate <=> ADP + Shikimate 3-phosphate (R02412, EC 2.7.1.71). Catalysed by shikimate kinase: aroK_2 (TUM20985_32350).
6. Shikimate 3-phosphate => 5-O-(1-Carboxyvinyl)-3-phosphoshikimate. Phosphoenolpyruvate + Shikimate 3-phosphate <=> Orthophosphate + 5-O-(1-Carboxyvinyl)-3-phosphoshikimate (R03460, EC 2.5.1.19). Catalysed by 3-phosphoshikimate 1-carboxyvinyltransferase: aroA (TUM20985_43620).
7. 5-O-(1-Carboxyvinyl)-3-phosphoshikimate => Chorismate. 5-O-(1-Carboxyvinyl)-3-phosphoshikimate <=> Chorismate + Orthophosphate (R01714, EC 4.2.3.5). Catalysed by chorismate synthase: aroC (TUM20985_32360).

Histidine biosynthesis, PRPP => histidine (module M00026, complete in this genome):
1. 5-Phospho-alpha-D-ribose 1-diphosphate => 1-(5-Phospho-D-ribosyl)-ATP. 1-(5-Phospho-D-ribosyl)-ATP + Diphosphate <=> ATP + 5-Phospho-alpha-D-ribose 1-diphosphate (R01071, EC 2.4.2.17). Catalysed by ATP phosphoribosyltransferase: hisG (TUM20985_22970).
2. 1-(5-Phospho-D-ribosyl)-ATP => Phosphoribosyl-AMP. 1-(5-Phospho-D-ribosyl)-ATP + H2O <=> Phosphoribosyl-AMP + Diphosphate (R04035, EC 3.6.1.31). Catalysed by phosphoribosyl-ATP pyrophosphohydrolase: hisE (TUM20985_22960).
3. Phosphoribosyl-AMP => 5-(5-Phospho-D-ribosylaminoformimino)-1-(5-phosphoribosyl)-imidazole-4-carboxamide. Phosphoribosyl-AMP + H2O <=> 5-(5-Phospho-D-ribosylaminoformimino)-1-(5-phosphoribosyl)-imidazole-4-carboxamide (R04037, EC 3.5.4.19). Catalysed by phosphoribosyl-AMP cyclohydrolase: hisI (TUM20985_30580).
4. 5-(5-Phospho-D-ribosylaminoformimino)-1-(5-phosphoribosyl)-imidazole-4-carboxamide <=> N-(5'-Phospho-D-1'-ribulosylformimino)-5-amino-1-(5''-phospho-D-ribosyl)-4-imidazolecarboxamide (R04640, EC 5.3.1.16). Catalysed by phosphoribosyl isomerase A: priA_1 (TUM20985_30610).
5. N-(5'-Phospho-D-1'-ribulosylformimino)-5-amino-1-(5''-phospho-D-ribosyl)-4-imidazolecarboxamide => D-erythro-1-(Imidazol-4-yl)glycerol 3-phosphate. N-(5'-Phospho-D-1'-ribulosylformimino)-5-amino-1-(5''-phospho-D-ribosyl)-4-imidazolecarboxamide + L-Glutamine <=> D-erythro-1-(Imidazol-4-yl)glycerol 3-phosphate + 1-(5'-Phosphoribosyl)-5-amino-4-imidazolecarboxamide + L-Glutamate (R04558, EC 4.3.2.10). Catalysed by imidazole glycerol-phosphate synthase subunit HisF: hisF (TUM20985_30590); imidazole glycerol-phosphate synthase subunit HisH: hisH (TUM20985_30620).
6. D-erythro-1-(Imidazol-4-yl)glycerol 3-phosphate => 3-(Imidazol-4-yl)-2-oxopropyl phosphate. Reaction R03457.
7. 3-(Imidazol-4-yl)-2-oxopropyl phosphate => L-Histidinol phosphate. L-Histidinol phosphate + 2-Oxoglutarate <=> 3-(Imidazol-4-yl)-2-oxopropyl phosphate + L-Glutamate (R03243, EC 2.6.1.9). Catalysed by histidinol-phosphate aminotransferase: pat (TUM20985_03530), hisC_1 (TUM20985_07020), hisC_2 (TUM20985_30640).
8. L-Histidinol phosphate => L-Histidinol. Reaction R03013.
9. L-Histidinol => L-Histidinal. L-Histidinol + NAD+ <=> L-Histidinal + NADH + H+ (R03012, EC 1.1.1.23). Catalysed by histidinol dehydrogenase: hisD (TUM20985_30650).
10. L-Histidinal => L-Histidine. L-Histidinal + H2O + NAD+ <=> L-Histidine + NADH + H+ (R01163, EC 1.1.1.23). Catalysed by histidinol dehydrogenase: hisD.

Glycolysis, core module involving three-carbon compounds (module M00002, complete in this genome):
1. Glycerone phosphate <=> D-Glyceraldehyde 3-phosphate. D-Glyceraldehyde 3-phosphate <=> Glycerone phosphate (R01015, EC 5.3.1.1). Catalysed by triosephosphate isomerase (TIM): tpiA (TUM20985_31740).
2. D-Glyceraldehyde 3-phosphate <=> 3-Phospho-D-glyceroyl phosphate. D-Glyceraldehyde 3-phosphate + Orthophosphate + NAD+ <=> 3-Phospho-D-glyceroyl phosphate + NADH + H+ (R01061, EC 1.2.1.12). Catalysed by glyceraldehyde 3-phosphate dehydrogenase (phosphorylating): TUM20985_41090.
3. 3-Phospho-D-glyceroyl phosphate <=> 3-Phospho-D-glycerate. ATP + 3-Phospho-D-glycerate <=> ADP + 3-Phospho-D-glyceroyl phosphate (R01512, EC 2.7.2.3). Catalysed by phosphoglycerate kinase: pgk (TUM20985_31750).
4. 3-Phospho-D-glycerate <=> 2-Phospho-D-glycerate. 2-Phospho-D-glycerate <=> 3-Phospho-D-glycerate (R01518, EC 5.4.2.11). Catalysed by 2,3-bisphosphoglycerate-dependent phosphoglycerate mutase: gpmA (TUM20985_50540).
5. 2-Phospho-D-glycerate <=> Phosphoenolpyruvate. 2-Phospho-D-glycerate <=> Phosphoenolpyruvate + H2O (R00658, EC 4.2.1.11). Catalysed by enolase 1/2/3: eno (TUM20985_11440).
6. Phosphoenolpyruvate => Pyruvate. ATP + Pyruvate <=> ADP + Phosphoenolpyruvate (R00200, EC 2.7.1.40). Catalysed by pyruvate kinase: TUM20985_19990.

Pentose phosphate pathway, non-oxidative phase, fructose-6P => ribose-5P (module M00007, complete in this genome):
1. D-Fructose 6-phosphate + D-Glyceraldehyde 3-phosphate <=> D-Erythrose 4-phosphate + D-Xylulose 5-phosphate (R01067, EC 2.2.1.1). Catalysed by transketolase: tkt (TUM20985_31590).
2. D-Erythrose 4-phosphate + D-Fructose 6-phosphate <=> Sedoheptulose 7-phosphate + D-Glyceraldehyde 3-phosphate. Sedoheptulose 7-phosphate + D-Glyceraldehyde 3-phosphate <=> D-Erythrose 4-phosphate + D-Fructose 6-phosphate (R08575, EC 2.2.1.2). Catalysed by transaldolase: tal2 (TUM20985_24660).
3. Sedoheptulose 7-phosphate + D-Glyceraldehyde 3-phosphate <=> D-Ribose 5-phosphate + D-Xylulose 5-phosphate (R01641, EC 2.2.1.1). Catalysed by transketolase: tkt.
4. D-Xylulose 5-phosphate <=> D-Ribulose 5-phosphate. D-Ribulose 5-phosphate <=> D-Xylulose 5-phosphate (R01529, EC 5.1.3.1). Catalysed by ribulose-phosphate 3-epimerase: rpe (TUM20985_31960).
5. D-Ribulose 5-phosphate <=> D-Ribose 5-phosphate. D-Ribose 5-phosphate <=> D-Ribulose 5-phosphate (R01056, EC 5.3.1.6). Catalysed by ribose 5-phosphate isomerase B: rpiB (TUM20985_18150), derI1 (TUM20985_37790).

Serine biosynthesis, glycerate-3P => serine (module M00020, complete in this genome):
1. 3-Phospho-D-glycerate <=> 3-Phosphonooxypyruvate. 3-Phospho-D-glycerate + NAD+ <=> 3-Phosphonooxypyruvate + NADH + H+ (R01513, EC 1.1.1.95). Catalysed by D-3-phosphoglycerate dehydrogenase / 2-oxoglutarate reductase: serA_2 (TUM20985_37540).
2. 3-Phosphonooxypyruvate <=> O-Phospho-L-serine. O-Phospho-L-serine + 2-Oxoglutarate <=> 3-Phosphonooxypyruvate + L-Glutamate (R04173, EC 2.6.1.52). Catalysed by phosphoserine aminotransferase: serC (TUM20985_09030).
3. O-Phospho-L-serine => L-Serine. O-Phospho-L-serine + H2O <=> L-Serine + Orthophosphate (R00582, EC 3.1.3.3). Catalysed by phosphoserine phosphatase: serB (TUM20985_38050).

Ornithine biosynthesis, glutamate => ornithine (module M00028, complete in this genome):
1. L-Glutamate => N-Acetyl-L-glutamate. Reaction R00259.
2. N-Acetyl-L-glutamate => N-Acetyl-L-glutamate 5-phosphate. ATP + N-Acetyl-L-glutamate <=> ADP + N-Acetyl-L-glutamate 5-phosphate (R02649, EC 2.7.2.8). Catalysed by acetylglutamate kinase: argB (TUM20985_29630).
3. N-Acetyl-L-glutamate 5-phosphate => N-Acetyl-L-glutamate 5-semialdehyde. N-Acetyl-L-glutamate 5-semialdehyde + Orthophosphate + NADP+ <=> N-Acetyl-L-glutamate 5-phosphate + NADPH + H+ (R03443, EC 1.2.1.38). Catalysed by N-acetyl-gamma-glutamyl-phosphate reductase: argC (TUM20985_29650).
4. N-Acetyl-L-glutamate 5-semialdehyde => N-Acetylornithine. N-Acetylornithine + 2-Oxoglutarate <=> N-Acetyl-L-glutamate 5-semialdehyde + L-Glutamate (R02283, EC 2.6.1.11). Catalysed by acetylornithine/N-succinyldiaminopimelate aminotransferase: argD.
5. N-Acetylornithine => L-Ornithine. Reaction R00669 or R02282.

Proline biosynthesis, glutamate => proline (module M00015, complete in this genome):
1. L-Glutamate => L-Glutamyl 5-phosphate. ATP + L-Glutamate <=> ADP + L-Glutamyl 5-phosphate (R00239, EC 2.7.2.11). Catalysed by glutamate 5-kinase: proB (TUM20985_19000).
2. L-Glutamyl 5-phosphate => L-Glutamate 5-semialdehyde. L-Glutamate 5-semialdehyde + Orthophosphate + NADP+ <=> L-Glutamyl 5-phosphate + NADPH + H+ (R03313, EC 1.2.1.41). Catalysed by glutamate-5-semialdehyde dehydrogenase: proA (TUM20985_19130).
3. L-Glutamate 5-semialdehyde => (S)-1-Pyrroline-5-carboxylate. L-Glutamate 5-semialdehyde <=> (S)-1-Pyrroline-5-carboxylate + H2O (R03314). Non-enzymatic.
4. (S)-1-Pyrroline-5-carboxylate => L-Proline. L-Proline + NADP+ <=> (S)-1-Pyrroline-5-carboxylate + NADPH + H+ (R01251, EC 1.5.1.2). Catalysed by pyrroline-5-carboxylate reductase: proC (TUM20985_50300).

Arginine biosynthesis, ornithine => arginine (module M00844, complete in this genome):
1. Carbamoyl phosphate + L-Ornithine => L-Citrulline. Carbamoyl phosphate + L-Ornithine <=> Orthophosphate + L-Citrulline (R01398, EC 2.1.3.3). Catalysed by ornithine carbamoyltransferase: arcB (TUM20985_23900), argF (TUM20985_29610).
2. L-Citrulline + L-Aspartate => N-(L-Arginino)succinate. ATP + L-Citrulline + L-Aspartate <=> AMP + Diphosphate + N-(L-Arginino)succinate (R01954, EC 6.3.4.5). Catalysed by argininosuccinate synthase: argG (TUM20985_29590).
3. N-(L-Arginino)succinate => L-Arginine + Fumarate. N-(L-Arginino)succinate <=> Fumarate + L-Arginine (R01086, EC 4.3.2.1). Catalysed by argininosuccinate lyase: argH (TUM20985_29580).

Citrate cycle, first carbon oxidation, oxaloacetate => 2-oxoglutarate (module M00010, complete in this genome):
1. Oxaloacetate + Acetyl-CoA => Citrate. Reaction R00351.
2. Citrate => Isocitrate. Citrate <=> cis-Aconitate + H2O (R01325, EC 4.2.1.3). Catalysed by aconitate hydratase A / 2-methylisocitrate dehydratase: acnA (TUM20985_31370). Then: Isocitrate <=> cis-Aconitate + H2O (R01900, EC 4.2.1.3). Catalysed by aconitate hydratase A / 2-methylisocitrate dehydratase: acnA. Alternatively: Citrate <=> Isocitrate (R01324, EC 4.2.1.3). Catalysed by aconitate hydratase A / 2-methylisocitrate dehydratase: acnA.
3. Isocitrate => 2-Oxoglutarate. Isocitrate + NADP+ <=> Oxalosuccinate + NADPH + H+ (R01899, EC 1.1.1.42). Catalysed by isocitrate dehydrogenase: icd (TUM20985_45460). Then: Oxalosuccinate <=> 2-Oxoglutarate + CO2 (R00268, EC 1.1.1.42). Catalysed by isocitrate dehydrogenase: icd. Alternatively: Isocitrate + NADP+ <=> 2-Oxoglutarate + CO2 + NADPH + H+ (R00267, EC 1.1.1.42). Catalysed by isocitrate dehydrogenase: icd.

Methionine biosynthesis, aspartate => homoserine => methionine (module M00017, partly present):
1. L-Aspartate => 4-Phospho-L-aspartate. Reaction R00480 (ask), as in step 1 of module M00016.
2. 4-Phospho-L-aspartate => L-Aspartate 4-semialdehyde. Reaction R02291 (asd), as in step 2 of module M00016.
3. L-Aspartate 4-semialdehyde => L-Homoserine. Reaction R01773 or R01775.
4. L-Homoserine => O-Succinyl-L-homoserine. Succinyl-CoA + L-Homoserine <=> CoA + O-Succinyl-L-homoserine (R01777, EC 2.3.1.46). Catalysed by homoserine O-acetyltransferase/O-succinyltransferase: metX (TUM20985_45500).
5. O-Succinyl-L-homoserine => L-Cystathionine. Reaction R03260.
6. From the product of step 3: L-Homoserine => O-Phospho-L-homoserine. ATP + L-Homoserine <=> ADP + O-Phospho-L-homoserine (R01771, EC 2.7.1.39). Catalysed by homoserine kinase: thrB (TUM20985_14960).
7. O-Phospho-L-homoserine => L-Cystathionine. Reaction R13363.
8. L-Cystathionine => L-Homocysteine. Reaction R01286.
9. L-Homocysteine => L-Methionine. 5-Methyltetrahydropteroyltri-L-glutamate + L-Homocysteine <=> Tetrahydropteroyltri-L-glutamate + L-Methionine (R04405, EC 2.1.1.14). Catalysed by 5-methyltetrahydropteroyltriglutamate--homocysteine methyltransferase: metE (TUM20985_24300).

Isoleucine biosynthesis, pyruvate => 2-oxobutanoate (module M00535, partly present):
1. Pyruvate => (R)-2-Methylmalate. Reaction R07399.
2. (R)-2-Methylmalate => 2-Methylmaleate. (R)-2-Methylmalate <=> 2-Methylmaleate + H2O (R03896, EC 4.2.1.35). Catalysed by 3-isopropylmalate/(R)-2-methylmalate dehydratase large subunit: leuC (TUM20985_37450); 3-isopropylmalate/(R)-2-methylmalate dehydratase small subunit: leuD (TUM20985_37440).
3. 2-Methylmaleate => D-erythro-3-Methylmalate. 2-Methylmaleate + H2O <=> D-erythro-3-Methylmalate (R03898, EC 4.2.1.35). Catalysed by 3-isopropylmalate/(R)-2-methylmalate dehydratase large subunit: leuC; 3-isopropylmalate/(R)-2-methylmalate dehydratase small subunit: leuD.
4. D-erythro-3-Methylmalate => 2-Oxobutanoate. 2-Oxobutanoate + CO2 + NADH + H+ <=> D-erythro-3-Methylmalate + NAD+ (R00994, EC 1.1.1.85). Catalysed by 3-isopropylmalate dehydrogenase: leuB (TUM20985_37530).

Further reactions:
- L-Methionine => S-Adenosyl-L-methionine. Orthophosphate + Diphosphate + S-Adenosyl-L-methionine <=> ATP + L-Methionine + H2O (R00177, EC 2.5.1.6). Catalysed by S-adenosylmethionine synthetase: metK (TUM20985_32100).
- L-Cystathionine => L-Cysteine. L-Cystathionine + H2O <=> L-Cysteine + Ammonia + 2-Oxobutanoate (R01001, EC 4.4.1.1). Catalysed by cystathionine gamma-lyase: TUM20985_37380.
- Chorismate => Anthranilate. Chorismate + Ammonia <=> Anthranilate + Pyruvate + H2O (R00985, EC 4.1.3.27). Catalysed by anthranilate synthase component I: trpE (TUM20985_30540).
- Chorismate => Anthranilate. Chorismate + L-Glutamine <=> Anthranilate + Pyruvate + L-Glutamate (R00986, EC 4.1.3.27). Catalysed by anthranilate synthase component I: trpE.
- N-(5-Phospho-D-ribosyl)anthranilate <=> 1-(2-Carboxyphenylamino)-1-deoxy-D-ribulose 5-phosphate (R03509, EC 5.3.1.24). Catalysed by phosphoribosyl isomerase A: priA_1.
- Indoleglycerol phosphate => L-Tryptophan. L-Serine + Indoleglycerol phosphate <=> L-Tryptophan + D-Glyceraldehyde 3-phosphate + H2O (R02722, EC 4.2.1.20). Catalysed by tryptophan synthase alpha chain: trpA (TUM20985_30500).
- O-Phospho-L-homoserine => L-Threonine. O-Phospho-L-homoserine + H2O <=> L-Threonine + Orthophosphate (R01466, EC 4.2.3.1). Catalysed by threonine synthase: thrC (TUM20985_14950).
- D-Fructose 6-phosphate <=> D-Fructose 1,6-bisphosphate. ATP + D-Fructose 6-phosphate <=> ADP + D-Fructose 1,6-bisphosphate (R00756, EC 2.7.1.11). Catalysed by ATP-dependent phosphofructokinase / diphosphate-dependent phosphofructokinase: pfkA (TUM20985_37640).
- Prephenate => Phenylpyruvate. Prephenate <=> Phenylpyruvate + H2O + CO2 (R01373, EC 4.2.1.51). Catalysed by prephenate dehydratase: pheA (TUM20985_02950).
- Phenylpyruvate => L-Phenylalanine. L-Phenylalanine + 2-Oxoglutarate <=> Phenylpyruvate + L-Glutamate (R00694, EC 2.6.1.9). Catalysed by histidinol-phosphate aminotransferase: pat, hisC_1, hisC_2.
- Prephenate => 3-(4-Hydroxyphenyl)pyruvate. Prephenate + NAD+ <=> 3-(4-Hydroxyphenyl)pyruvate + CO2 + NADH + H+ (R01728, EC 1.3.1.12). Catalysed by prephenate dehydrogenase: tyrA (TUM20985_03720).
- 3-(4-Hydroxyphenyl)pyruvate => L-Tyrosine. L-Tyrosine + 2-Oxoglutarate <=> 3-(4-Hydroxyphenyl)pyruvate + L-Glutamate (R00734, EC 2.6.1.9). Catalysed by histidinol-phosphate aminotransferase: pat, hisC_1, hisC_2.
- L-Arogenate => L-Phenylalanine. L-Arogenate <=> L-Phenylalanine + H2O + CO2 (R00691, EC 4.2.1.51). Catalysed by prephenate dehydratase: pheA.
- D-Ribose 5-phosphate => 5-Phospho-alpha-D-ribose 1-diphosphate. ATP + D-Ribose 5-phosphate <=> AMP + 5-Phospho-alpha-D-ribose 1-diphosphate (R01049, EC 2.7.6.1). Catalysed by ribose-phosphate pyrophosphokinase: prs (TUM20985_11310).
- Pyruvate => Oxaloacetate. ATP + Pyruvate + HCO3- <=> ADP + Orthophosphate + Oxaloacetate (R00344, EC 6.4.1.1). Catalysed by pyruvate carboxylase: pyc (TUM20985_37210).
- 3-Methyl-2-oxobutanoic acid => alpha-Isopropylmalate. alpha-Isopropylmalate + CoA <=> Acetyl-CoA + 3-Methyl-2-oxobutanoic acid + H2O (R01213, EC 2.3.3.13). Catalysed by 2-isopropylmalate synthase: leuA (TUM20985_04420).
- alpha-Isopropylmalate => (2R,3S)-3-Isopropylmalate. (2R,3S)-3-Isopropylmalate <=> alpha-Isopropylmalate (R10170, EC 4.2.1.33). Catalysed by 3-isopropylmalate/(R)-2-methylmalate dehydratase large subunit: leuC; 3-isopropylmalate/(R)-2-methylmalate dehydratase small subunit: leuD.
- (2R,3S)-3-Isopropylmalate => 4-Methyl-2-oxopentanoate. (2R,3S)-3-Isopropylmalate + NAD+ <=> 4-Methyl-2-oxopentanoate + CO2 + NADH + H+ (R10052, EC 1.1.1.85). Catalysed by 3-isopropylmalate dehydrogenase: leuB.
- L-Aspartate => L-Asparagine. ATP + L-Aspartate + L-Glutamine + H2O <=> AMP + Diphosphate + L-Asparagine + L-Glutamate (R00578, EC 6.3.5.4). Catalysed by asparagine synthase (glutamine-hydrolysing): asnB_1 (TUM20985_22050), asnB_2 (TUM20985_37000).
- L-Glutamate => L-Glutamine. ATP + L-Glutamate + Ammonia <=> ADP + Orthophosphate + L-Glutamine (R00253, EC 6.3.1.2). Catalysed by glutamine synthetase: TUM20985_36090.
- L-Glutamine => L-Glutamate. 2 L-Glutamate + NADP+ <=> L-Glutamine + 2-Oxoglutarate + NADPH + H+ (R00114, EC 1.4.1.13). Catalysed by glutamate synthase (NADPH) large chain: TUM20985_30460.
- Glycine <=> L-Serine. 5,10-Methylenetetrahydrofolate + Glycine + H2O <=> Tetrahydrofolate + L-Serine (R00945, EC 2.1.2.1). Catalysed by glycine hydroxymethyltransferase: glyA (TUM20985_12390).
- 2-Oxoglutarate <=> L-Glutamate. L-Alanine + 2-Oxoglutarate <=> Pyruvate + L-Glutamate (R00258, EC 2.6.1.2). Catalysed by alanine-synthesizing transaminase: TUM20985_52510.
- (S)-1-Pyrroline-5-carboxylate => L-Proline. L-Proline + NAD+ <=> (S)-1-Pyrroline-5-carboxylate + NADH + H+ (R01248, EC 1.5.1.2). Catalysed by pyrroline-5-carboxylate reductase: proC.
- L-Histidinol => L-Histidine. L-Histidinol + 2 NAD+ + H2O <=> L-Histidine + 2 NADH + 2 H+ (R01158, EC 1.1.1.23). Catalysed by histidinol dehydrogenase: hisD.

Modules complete in this genome:
- Valine/isoleucine biosynthesis, pyruvate => valine / 2-oxobutanoate => isoleucine (M00019)
- Serine biosynthesis, glycerate-3P => serine (M00020)
- Shikimate pathway, phosphoenolpyruvate + erythrose-4P => chorismate (M00022)
- Histidine biosynthesis, PRPP => histidine (M00026)
- Ornithine biosynthesis, glutamate => ornithine (M00028)
- Citrate cycle, first carbon oxidation, oxaloacetate => 2-oxoglutarate (M00010)
- Glycolysis, core module involving three-carbon compounds (M00002)
- PRPP biosynthesis, ribose-5P => PRPP (M00005)
- Pentose phosphate pathway, non-oxidative phase, fructose-6P => ribose-5P (M00007)
- Proline biosynthesis, glutamate => proline (M00015)
- Lysine biosynthesis, succinyl-DAP pathway, aspartate => lysine (M00016)
- Isoleucine biosynthesis, threonine => 2-oxobutanoate => isoleucine (M00570)
- Leucine biosynthesis, 2-oxoisovalerate => 2-oxoisocaproate (M00432)
- Arginine biosynthesis, ornithine => arginine (M00844)
